One subsystem of 328812.0 (lanl/friendlyNets), a genome-scale metabolic model of Parabacteroides goldsteinii: 6 reactions and 8 genes.
The model file names no subsystems; reactions are grouped by the subsystem or pathway that their identifiers have in BiGG, VMH, KEGG or MetaCyc, so a group may be only a fragment of its pathway.

1. Propanoyl-CoA:carbon-dioxide ligase (ADP-forming), EC 6.4.1.3
   Propionyl-CoA + ATP + H2CO3 -> D-methylmalonyl-CoA + ADP + Phosphate + H+  (cytosol)
   Genes: UBD73360.1 or UBD76738.1 or UBD76365.1 or UBD76366.1

2. Methylmalonyl-CoA epimerase, EC 5.1.99.1
   L-methylmalonyl-CoA <-> D-methylmalonyl-CoA  (cytosol)
   Genes: UBD75500.1

3. L-Isoleucine:2-oxoglutarate aminotransferase, EC 2.6.1.42
   L-Isoleucine + 2-Oxoglutarate <-> 3MOP + L-Glutamate  (cytosol)
   Genes: UBD77128.1

4. L-Valine:2-oxoglutarate aminotransferase, EC 2.6.1.42, 2.6.1.6
   L-Valine + 2-Oxoglutarate <-> L-Glutamate + 3-Methyl-2-oxobutanoate  (cytosol)
   Genes: UBD77128.1

5. L-Leucine:2-oxoglutarate aminotransferase, EC 2.6.1.42, 2.6.1.6, 2.6.1.67
   2-Oxoglutarate + L-Leucine <-> 4MOP + L-Glutamate  (cytosol)
   Genes: UBD77128.1

6. (R)-Methylmalonyl-CoA CoA-carbonylmutase, EC 5.4.99.2
   L-methylmalonyl-CoA <-> Succinyl-CoA  (cytosol)
   Genes: UBD74880.1 or UBD74879.1

Genes: UBD73360.1, UBD76738.1, UBD76365.1, UBD76366.1, UBD77128.1, UBD75500.1, UBD74880.1, UBD74879.1

Subsystem: Valine, leucine and isoleucine degradation